One subsystem of GCA_000018045.1 (dienerlab/2026_strain_course), a genome-scale metabolic model of an organism or community that the file does not name: 4 reactions and 4 genes.

1. ATP:sulfate adenylyltransferase, EC 2.7.7.4
   ATP + Sulfate ⇌ PPi + APS  (cytosol)
   Genes: CP000822_1_3428 and CP000822_1_3429

2. hydrogen-sulfide:NADP+ oxidoreductase, EC 1.8.1.2
   3 H+ + 3 NADPH + Sulfite → 3 H2O + 3 NADP + H2S  (cytosol)
   Genes: CP000822_1_3432 and CP000822_1_3433

3. Hydrogen selenide:NADP+ oxidoreductase, EC 1.8.1.2
   3 H2O + 4 NADP + Selenide ⇌ 2 H+ + 4 NADPH + Selenite  (cytosol)
   Genes: CP000822_1_3432 and CP000822_1_3433

4. ATP:selenate adenylyltransferase, EC 2.7.7.4
   ATP + Selenate → PPi + H+ + Adenylylselenate  (cytosol)
   Genes: CP000822_1_3428 and CP000822_1_3429

Subsystem: assimilatory sulfate reduction III